m2GEM (ssbio/Alveolar-Macrophage): Tricarboxylic acid cycle and glyoxylate/dicarboxylate metabolism
Organism: Homo sapiens
31 reactions and 47 genes.

- H+ + NADH + OAA <=> malate + NAD+ in the mitochondria. (S)-malate:NAD+ oxidoreductase (EC 1.1.1.37), encoded by MDH2. PMID 6625603, 7305925.
- fumarate + H2O <=> malate in the mitochondria. (S)-malate hydro-lyase (fumarate-forming) (EC 4.2.1.2), encoded by FH. PMID 7287666.
- acetyl-CoA + H2O + OAA => citrate + CoA + H+ in the mitochondria. acetyl-CoA:oxaloacetate C-acetyltransferase (thioester-hydrolysing) (EC 2.3.3.1, 2.3.3.3), encoded by CS. PMID 12549038. Essentials of Medical Biochemistry: With Clinical Cases (2011) page 130, ISBN:978008091688
- cis-aconitate + H2O <=> citrate in the mitochondria. citrate hydro-lyase (cis-aconitate-forming) (EC 4.2.1.3), encoded by ACO2. PMID 15263083, 16511074.
- ATP + citrate + CoA => acetyl-CoA + ADP + OAA + Pi in the cytosol. acetyl-CoA:oxaloacetate C-acetyltransferase [(pro-S)-carboxymethyl-forming, ADP-phosphorylating] (EC 2.3.3.8), encoded by ACLY. PMID 1371749, 7417478.
- H+ + NADH + OAA <=> malate + NAD+ in the cytosol. (S)-malate:NAD+ oxidoreductase (EC 1.1.1.37), encoded by MDH1 or MDH1B. PMID 6625603, 7305925.
- fumarate + H2O <=> malate in the cytosol. (S)-malate hydro-lyase (fumarate-forming) (EC 4.2.1.2), encoded by FH. PMID 7287666.
- citrate <=> isocitrate in the cytosol. citrate hydroxymutase (EC 4.2.1.3), encoded by ACO1. PMID 15263083, 16511074.
- isocitrate + NADP+ <=> AKG + CO2 + NADPH in the cytosol. Isocitrate:NADP+ oxidoreductase (decarboxylating) (EC 1.1.1.42), encoded by IDH1. PMID 10521434, 15173171.
- H+ + hydroxypyruvate + NADPH => glycerate + NADP+ in the cytosol. D-glycerate:NADP+ 2-oxidoreductase (EC 1.1.1.79, 1.1.1.81), encoded by GRHPR. PMID 2689175, 4835376, 8120891, 9463747.
- cis-aconitate + H2O <=> isocitrate in the mitochondria. isocitrate hydro-lyase (cis-aconitate-forming) (EC 4.2.1.3), encoded by ACO2. PMID 15263083, 16511074.
- isocitrate + NAD+ => AKG + CO2 + NADH in the mitochondria. isocitrate:NAD+ oxidoreductase (decarboxylating) (EC 1.1.1.41), encoded by IDH3G and IDH3B and IDH3A.
- isocitrate + NADP+ <=> AKG + CO2 + NADPH in the mitochondria. Isocitrate:NADP+ oxidoreductase (decarboxylating) (EC 1.1.1.42), encoded by IDH2.
- AKG + H+ + thiamin-PP => 3-carboxy-1-hydroxypropyl-ThPP + CO2 in the mitochondria. MAR04209 (EC 1.2.4.2), encoded by OGDH or DHTKD1. PMID 10676873, 3207422, 32160276.
- 3-carboxy-1-hydroxypropyl-ThPP + lipoamide => S-succinyldihydrolipoamide + thiamin-PP in the mitochondria. MAR06413 (EC 1.2.4.2), encoded by OGDH or DHTKD1. PMID 10676873, 32160276.
- CoA + S-succinyldihydrolipoamide <=> dihydrolipoamide + succinyl-CoA in the mitochondria. succinyl-CoA:enzyme N6-(dihydrolipoyl)lysine S-succinyltransferase (EC 2.3.1.61), encoded by DLST. PMID 8076640, 9620315, 32160276.
- acetoacetate + succinyl-CoA => acetoacetyl-CoA + succinate in the mitochondria. succinyl-CoA:acetoacetate CoA-transferase (EC 2.8.3.5), encoded by OXCT1 or OXCT2. PMID 8751852.
- CoA + GTP + succinate <=> GDP + Pi + succinyl-CoA in the mitochondria. Succinate:CoA ligase (GDP-forming) (EC 6.2.1.4), encoded by (SUCLG1 and SUCLG2) or (SUCLA2 and SUCLG1). PMID 2943604, 3422742, 3956747, 9765291.
- ADP + Pi + succinyl-CoA <=> ATP + CoA + succinate in the mitochondria. Succinate:CoA ligase (ADP-forming) (EC 6.2.1.5), encoded by (SUCLG1 and SUCLG2) or (SUCLA2 and SUCLG1). PMID 2943604, 3956747, 9765291.
- fumarate + ubiquinol <=> succinate + ubiquinone in the mitochondria. succinate:quinone oxidoreductase (EC 1.3.5.1), encoded by SDHA and SDHB and SDHC and SDHD. PMID 2843227.
- FAD + glycolate => FADH2 + glyoxalate in the peroxisome. glycolate:oxygen 2-oxidoreductase (EC 1.1.3.15), encoded by HAO1 or HAO2.
- FAD + glyoxalate + H2O => FADH2 + H+ + oxalate in the peroxisome. Glyoxylate:oxygen oxidoreductase (EC 1.1.3.15), encoded by HAO1 or HAO2.
- ATP + D-xylulose => ADP + D-xylulose-1-phosphate + H+ in the cytosol. MAR08772 (EC 2.7.1.3), encoded by KHK.
- D-xylulose-1-phosphate <=> DHAP + glycolaldehyde in the cytosol. L-xylulose 1-phosphate glycolaldehyde-lyase (glycerone-phosphate-forming) (EC 4.1.2.13), encoded by ALDOC or ALDOB or ALDOA.
- glycolaldehyde + H2O + NAD+ => glycolate + 2 H+ + NADH in the cytosol. glycolaldehyde:NAD+ oxidoreductase (EC 1.2.1.4, 1.2.1.5), encoded by ALDH3B1 or ALDH3A2 or ALDH3A1 or ALDH3B2 or ALDH9A1 or ALDH7A1 or ALDH1A3.
- H+ + hydroxypyruvate => CO2 + glycolaldehyde in the mitochondria. hydroxypyruvate carboxy-lyase (glycolaldehyde-forming), no gene assigned.
- glycolaldehyde + H2O + NAD+ => glycolate + 2 H+ + NADH in the mitochondria. glycolaldehyde:NAD+ oxidoreductase (EC 1.2.1.3), encoded by ALDH3A2 or ALDH2 or ALDH1B1 or ALDH9A1 or ALDH7A1.
- glyoxalate + H+ + NADPH => glycolate + NADP+ in the mitochondria. glycolate:NADP+ oxidoreductase, encoded by GRHPR.
- glyoxalate + H2O + NAD+ => 2 H+ + NADH + oxalate in the cytosol. MAR08780 (EC 1.1.1.27), encoded by LDHB or LDHC or LDHAL6A or LDHD or LDHAL6B.
- H+ + hydroxypyruvate + NADH => glycerate + NAD+ in the cytosol. D-Glycerate:NAD+ 2-oxidoreductase (EC 1.1.1.79, 1.1.1.81), encoded by GRHPR.
- 3 H+ + 2 hydroxypyruvate + NADH => NAD+ + 2 (S)-Glycerate in the cytosol. Hydroxypyruvate Reductase (NADH) (EC 1.1.1.27), encoded by LDHB or LDHA or LDHC or LDHAL6A or LDHD or LDHAL6B. PMID 14635115, 5635456.